1262868.0 (lanl/friendlyNets): Alanine, aspartate and glutamate metabolism
Organism: Cryptobacterium sp. CAG:338
11 reactions and 17 genes.
The model file names no subsystems; reactions are grouped by the subsystem or pathway that their identifiers have in BiGG, VMH, KEGG or MetaCyc, so a group may be only a fragment of its pathway.

- H2O + 2 ATP + CO2 + NH3 → Carbamoylphosphate + 2 ADP + Phosphate + 3 H+ in the cytosol. Carbon-dioxide:ammonia ligase (ADP-forming,carbamate-phosphorylating) (EC 6.3.4.16, 6.3.4.16-), encoded by CDD77884.1.
- Citrulline + ATP + L-Aspartate → PPi + AMP + 2 H+ + L-Argininosuccinate in the cytosol. L-Citrulline:L-aspartate ligase (AMP-forming) (EC 6.3.4.5), encoded by CDD78341.1.
- L-Argininosuccinate ⇌ L-Arginine + Fumarate in the cytosol. 2-(Nomega-L-arginino)succinate arginine-lyase (fumarate-forming) (EC 4.3.2.1), encoded by CDD78343.1.
- 2-Oxoglutarate + L-Alanine ⇌ Pyruvate + L-Glutamate in the cytosol. L-Alanine:2-oxoglutarate aminotransferase (EC 2.6.1.2), encoded by CDD76181.1.
- L-Glutamine + D-fructose-6-phosphate ⇌ D-Glucosamine phosphate + L-Glutamate in the cytosol. L-glutamine:D-fructose-6-phosphate isomerase (deaminating) (EC 2.6.1.16), encoded by CDD76259.1.
- ATP + NH3 + L-Glutamate → ADP + Phosphate + L-Glutamine + H+ in the cytosol. L-Glutamate:ammonia ligase (ADP-forming) (EC 6.3.1.2), encoded by CDD78000.1 or CDD76099.1.
- H2O + L-Glutamine → NH3 + L-Glutamate in the cytosol. L-Glutamine amidohydrolase (EC 3.5.1.2, 3.5.1.38, 6.3.5.4), encoded by CDD76455.1 or CDD77590.1 or CDD76457.1 or CDD78326.1.
- H2O + NADP + L-Glutamate ⇌ NADPH + NH3 + 2-Oxoglutarate + H+ in the cytosol. L-Glutamate:NADP+ oxidoreductase (deaminating) (EC 1.4.1.3, 1.4.1.4), encoded by CDD76697.1 or CDD76695.1 or CDD78043.1.
- 2-Oxoglutarate + L-Aspartate ⇌ L-Glutamate + Oxaloacetate in the cytosol. L-Aspartate:2-oxoglutarate aminotransferase (EC 2.6.1.1), encoded by CDD77489.1 or CDD77521.1 or CDD75709.1 or CDD75709.1.
- NADP + 2 L-Glutamate ⇌ NADPH + 2-Oxoglutarate + L-Glutamine + H+ in the cytosol. L-Glutamate:NADP+ oxidoreductase (transaminating) (EC 1.4.1.13), encoded by CDD76697.1 and CDD76695.1.
- L-Glutamine + 6-O-phosphonato-beta-D-fructofuranose → L-Glutamate + D-Glucosamine phosphate in the cytosol. L-glutamine:D-fructose-6-phosphate isomerase (deaminating) (EC 2.6.1.16), no gene assigned.